One subsystem of GCA_010120595.1 (dienerlab/2026_strain_course), a genome-scale metabolic model of an organism or community that the file does not name: 6 reactions and 1 gene.

1. alanine racemase, EC 5.1.1.10, 5.1.1.1
   L-Alanine ⇌ D-Alanine  (cytosol)
   Genes: CP038020_1_66

2. glutamine racemase, EC 5.1.1.10, 5.1.1.1
   L-Glutamine ⇌ D-Glutamine  (cytosol)
   Genes: CP038020_1_66

3. serine racemase, EC 5.1.1.10, 5.1.1.1
   L-Serine ⇌ D-Serine  (cytosol)
   Genes: CP038020_1_66

4. ornithine racemase, EC 5.1.1.10, 5.1.1.1
   Ornithine ⇌ D-Ornithine  (cytosol)
   Genes: CP038020_1_66

5. 2-Amino-3-mercaptopropionic acid racemase, EC 5.1.1.10, 5.1.1.1
   L-Cysteine ⇌ D-Cysteine  (cytosol)
   Genes: CP038020_1_66

6. amino-acid racemase, EC 5.1.1.10, 5.1.1.1
   L-Amino acid ⇌ D-Amino acid  (cytosol)
   Genes: CP038020_1_66

Subsystem: PWY-8072